One subsystem of 1196174.3 (emmamglass/PATHGENN), a genome-scale metabolic model of Listeria monocytogenes serotype 4b str. 02-6679: 6 reactions and 6 genes.
The model file names no subsystems; reactions are grouped by the subsystem or pathway that their identifiers have in BiGG, VMH, KEGG or MetaCyc, so a group may be only a fragment of its pathway.
Identifiers like lmc:Lm4b_01577 are KEGG genes, often of other species, which seem to stand in for this genome's matching genes.

1. Isocitrate Dehydrogenase (Nadp+), EC 1.1.1.42
   NADP + Isocitrate → NADPH + CO2 + 2-Oxoglutarate  (cytosol)
   Genes: lmc:Lm4b_01577

2. Cytosol Aminopeptidase, EC 3.4.11.1, 3.4.11.2, 3.4.11.23
   R-S-Cysteinylglycine + H2O ⇌ R-S-Alanine + Glycine  (cytosol)
   Genes: btho:Btheta7330_01445

3. L-cysteinylglycine dipeptidase, EC 3.4.11.1, 3.4.11.2, 3.4.11.23
   Cys-Gly + H2O ⇌ Glycine + L-Cysteine  (cytosol)
   Genes: btho:Btheta7330_01445

4. Gamma-Glutamylcysteine Synthetase, EC 6.3.2.2
   ATP + L-Glutamate + L-Cysteine → gamma-Glutamylcysteine + ADP + Phosphate + H+  (cytosol)
   Genes: lmf:LMOf2365_2760

5. Glutathione Reductase (Nadph), EC 1.6.4.2, 1.8.1.7
   Oxidized glutathione + NADPH + H+ ⇌ NADP + 2 GSH  (cytosol)
   Genes: lmoj:LM220_19550 or lmf:LMOf2365_0928

6. GLUTATHIONE PEROXIDASE 6, EC 1.11.1.9
   H2O2 + 2 GSH → 2 H2O + Oxidized glutathione  (cytosol)
   Genes: lmf:LMOf2365_1004

Genes: lmc:Lm4b_01577, lmoj:LM220_19550, lmf:LMOf2365_0928, btho:Btheta7330_01445, lmf:LMOf2365_2760, lmf:LMOf2365_1004

Subsystem: Glutathione metabolism